One subsystem of AGORA2 Streptococcus pneumoniae GA44500, a genome-scale metabolic model of Streptococcus pneumoniae GA44500, version 2.01: 159 reactions and 107 genes.

1. Demand for ATP, Cytosolic
   ATP + H2O => ADP + H+ + phosphate  (cytosol)

2. DNA replication
   => DNA replication  (cytosol)
   Genes: SPAR85_RS15055 and SPAR85_RS08125 and SPAR85_RS15050 and SPAR85_RS08115 and SPAR85_RS08335 and SPAR85_RS13100 and SPAR85_RS12375 and SPAR85_RS09435 and SPAR85_RS07695 and unknown gene and SPAR85_RS13095 and SPAR85_RS12240 and SPAR85_RS09935 and SPAR85_RS09310 and SPAR85_RS09455 and SPAR85_RS08190 and SPAR85_RS08545 and SPAR85_RS07935 and unknown genes and SPAR85_RS10010 and (SPAR85_RS11210 or SPAR85_RS11515) and unknown gene

3. Protein biosynthesis
   => Protein biosynthesis  (cytosol)
   Genes: SPAR85_RS10885 and unknown gene and SPAR85_RS05375 and SPAR85_RS05310 and SPAR85_RS05420 and SPAR85_RS05285 and SPAR85_RS13710 and SPAR85_RS06320 and SPAR85_RS05715 and SPAR85_RS10335 and SPAR85_RS05410 and SPAR85_RS05340 and SPAR85_RS06345 and SPAR85_RS14445 and SPAR85_RS14840 and SPAR85_RS05325 and unknown gene and SPAR85_RS09410 and SPAR85_RS05320 and SPAR85_RS05365 and SPAR85_RS11835 and SPAR85_RS05350 and SPAR85_RS15110 and SPAR85_RS05335 and SPAR85_RS05295 and SPAR85_RS11205 and SPAR85_RS10185 and SPAR85_RS05305 and SPAR85_RS10155 and SPAR85_RS05300 and SPAR85_RS05720 and SPAR85_RS14505 and SPAR85_RS11980 and SPAR85_RS11810 and SPAR85_RS05360 and SPAR85_RS06215 and SPAR85_RS14210 and SPAR85_RS04770 and SPAR85_RS10475 and SPAR85_RS05515 and SPAR85_RS07835 and SPAR85_RS08045 and SPAR85_RS14970 and SPAR85_RS05370 and SPAR85_RS08695 and SPAR85_RS06830 and (SPAR85_RS14510 or SPAR85_RS13870 or SPAR85_RS08750) and SPAR85_RS10610 and SPAR85_RS14325 and SPAR85_RS08690 and SPAR85_RS14170 and unknown gene and SPAR85_RS14900 and SPAR85_RS05380 and SPAR85_RS06870 and SPAR85_RS05280 and SPAR85_RS05290 and SPAR85_RS05315 and SPAR85_RS05400 and SPAR85_RS10890 and SPAR85_RS07105 and SPAR85_RS11220 and SPAR85_RS05345 and SPAR85_RS06925 and SPAR85_RS14405 and SPAR85_RS06880 and SPAR85_RS10330 and SPAR85_RS05330 and SPAR85_RS07745 and SPAR85_RS11215 and SPAR85_RS05590 and SPAR85_RS12370 and SPAR85_RS06325 and SPAR85_RS06330 and SPAR85_RS05355 and SPAR85_RS05595 and SPAR85_RS05405

4. RNA transcription
   => RNA transcription  (cytosol)
   Genes: SPAR85_RS09850 and unknown gene and SPAR85_RS09940 and SPAR85_RS11310 and SPAR85_RS07765 and SPAR85_RS13550 and SPAR85_RS04040 and SPAR85_RS13545 and SPAR85_RS09845 and SPAR85_RS05415 and unknown gene and SPAR85_RS06760 and SPAR85_RS09240

Boundary reactions, cytosol, leaves the system: 4-Hydroxy-benzyl alcohol; 5-deoxyribose; 5-Methylthio-D-ribose; Hydroquinone; Sodium; L-homocysteine; Ubiquinol-8; teichuronic acid (GlcA + GalNac, 45 repeating unit).

Boundary reactions, cytosol, both ways: 4,5-dihydroxy-2,3-pentanedione; Produced biomass; Peptidoglycan polymer (n-1 subunits).

Boundary reactions, extracellular space, both ways: meso-2,6-Diaminoheptanedioate; 4-Aminobenzoate; 4-Amino-5-hydroxymethyl-2-methylpyrimidine; 7-Aminoclonazepam; Tyr-194 of apo-glycogenin protein (primer for glycogen synthesis); Acetate; Acetaldehyde; N-acetyl-D-glucosamine; N-acetylneuraminate; Adenine; Adenosylcobalamin; L-alanine; L-alanyl-L-aspartate; L-alanyl-L-glutamine; L-alanyl-L-glutamate; L-alanylglycine; L-alanyl-L-histidine; L-alanyl-L-leucine; L-alanyl-L-threonine; 7-Amino Nitrozepam; L-arabinose; Arbutin; L-arginine; L-asparagine; L-aspartate; Biotin; calcium(2+); Cadmium; cellobiose; L-cysteinylglycine; Chloramphenicol; Chloride; Carbon dioxide; Co2+; Cu2+; L-cysteine; Clonazepam; Gemcitabine; 2,2-Difluorodeoxyuridine; Ethanol; formaldehyde; Fe2+; Fe3+; Folate; Formate; D-Fructose; Fumarate; D-Galactose; galactitol; D-Glucosamine; glycolaldehyde; D-glucose; D-glucuronate; L-glutamine; L-glutamate; Glycine; Glycyl-L-asparagine; Glycyl-L-aspartate; glycine betaine; Glycerol; Gly-Cys; Glycyl-L-glutamine; Glycyl-L-glutamate; glycogen, structure 2 (glycogenin-1,6-{7[1,4-Glc], 4[1,4-Glc]}); glycogen, structure 4 (glycogenin-1,6-{2[1,4-Glc], [1,4-Glc]}); glycogen, structure 5 (glycogenin-2[1,4-Glc]); Glycylleucine; Glycyl-L-methionine; Glycylphenylalanine; Glycylproline; Glycyl-L-tyrosine; proton; Water; Hydrogen sulfide; hyaluronan; hyaluronan degradation product 1; hyaluronan biosynthesis, precursor 1; Hg2+; L-histidine; Hypoxanthine; L-isoleucine; Chicory inulin; potassium; Kestose (2 fru, 1 glc inulin-type fructo-oligosaccharide); Kestopentaose (4 fru, 1 glc inulin-type fructo-oligosaccharide); Kestotetraose (3 fru, 1 glc inulin-type fructo-oligosaccharide); L-lactate; Lactulose; Lactose; L-leucine; L-lysine; Maltose; Maltohexaose; maltotriose; D-Mannose; mannotriose (beta-1,4); D-Methionine; L-methionine; L-methionyl-L-alanine; L-methionine-R-sulfoxide; L-Methionine Sulfoxide; magnesium; Mn2+; D-Mannitol; Menaquinone 7; Sodium; Nicotinate; Nicotinamide; Nitrosochloramphenicol; Ammonium; NMN; Nitrate; Nitrazepam, Benzalin, Neozepam; O2; Ornithine; Lead; L-phenylalanine; Protoheme; hydrogenphosphate; (R)-Pantothenate; L-proline; Putrescine; Pyridoxine; Raffinose; Riboflavin; Salicin; D-glucitol; sulfate; Spermidine; Succinate; Sucrose; Thiamin; L-threonine; trimethylamine; Trimethylamine N-oxide; Trehalose; L-tryptophan; L-tyrosine; uracil; Urea; L-valine; Xanthine; aldehydo-D-xylose; Zinc.

Subsystem: Exchange/demand reaction